1262830.0 (lanl/friendlyNets): Peptidoglycan biosynthesis
Organism: Clostridium sp. CAG:632
7 reactions and 5 genes.
The model file names no subsystems; reactions are grouped by the subsystem or pathway that their identifiers have in BiGG, VMH, KEGG or MetaCyc, so a group may be only a fragment of its pathway.

1. UDP-N-acetylmuramoyl-L-alanyl-D-glutamyl-L-lysine:alanyl-D-alanine, EC 6.3.2.10
   Ala-Ala + UDP-N-acetylmuramoyl-L-alanyl-gamma-D-glutamyl-L-lysine + ATP => ADP + Phosphate + H+ + UDPMurAc(oyl-L-Ala-D-gamma-Glu-L-Lys-D-Ala-D-Ala)  (cytosol)
   Genes: CCY59448.1

2. UDPMurAc(oyl-L-Ala-D-gamma-Glu-L-Lys-D-Ala-D-Ala):undecaprenyl-phosphate phospho-N-acetylmuramoyl-pentapeptide-transferase, EC 2.7.8.13
   Undecaprenylphosphate + UDPMurAc(oyl-L-Ala-D-gamma-Glu-L-Lys-D-Ala-D-Ala) <=> MurAc(oyl-L-Ala-D-gamma-Glu-L-Lys-D-Ala-D-Ala)-diphospho- undecaprenol + UMP  (cytosol)
   Genes: CCY58635.1

3. UDP-N-acetylmuramoyl-L-alanyl-gamma-D-glutamyl-meso-2,6-diaminopimeloyl-D-alanyl-D-alanine:undecaprenyl-phosphate phospho-N-acetylmuramoyl-pentapeptide-transferase, EC 2.7.8.13
   UDP-N-acetylmuramoyl-L-alanyl-D-glutamyl-6-carboxy-L-lysyl-D-alanyl- D-alanine + Undecaprenylphosphate <=> UMP + Undecaprenyl-diphospho-N-acetylmuramoyl-L-alanyl-D-glutamyl-meso-2-6-diaminopimeloyl-D-alanyl-D-alanine  (cytosol)
   Genes: CCY58635.1

4. UDP-N-acetyl-D-glucosamine:undecaprenyl-diphospho-N-acetylmuramoyl-L-alanyl-gamma-D-glutamyl-meso-2,6-diaminopimeloyl-D-alanyl-D-alanine 4-beta-N-acetylglucosaminlytransferase, EC 2.4.1.227
   UDP-N-acetylglucosamine + Undecaprenyl-diphospho-N-acetylmuramoyl-L-alanyl-D-glutamyl-meso-2-6-diaminopimeloyl-D-alanyl-D-alanine <=> UDP + Undecaprenyl-diphospho-N-acetylmuramoyl--N-acetylglucosamine-L-ala-D-glu-meso-2-6-diaminopimeloyl-D-ala-D-ala  (cytosol)
   Genes: CCY58336.1

5. UDP-N-acetyl-D-glucosamine:N-acetyl-alpha-D-muramyl(oyl-L-Ala-gamma-D-Glu-L-Lys-D-Ala-D-Ala)-diphosphoundecaprenol 4-beta-N-acetylglucosaminlytransferase, EC 2.4.1.227
   UDP-N-acetylglucosamine + MurAc(oyl-L-Ala-D-gamma-Glu-L-Lys-D-Ala-D-Ala)-diphospho- undecaprenol <=> UDP + Undecaprenyl-diphospho-N-acetylmuramoyl-(N-acetylglucosamine)-L-alanyl-gamma-D-glutamyl-L-lysyl-D-alanyl-D-alanine  (cytosol)
   Genes: CCY58336.1

6. Undecaprenyl-diphospho-N-acetylmuramoyl-(N-acetylglucosamine)-L-alanyl-gamma-D-glutamyl-L-lysyl-D-alanyl-D-alanine:ammonia ligase (ADP-forming), EC 6.3.5.-
   Undecaprenyl-diphospho-N-acetylmuramoyl-(N-acetylglucosamine)-L-alanyl-gamma-D-glutamyl-L-lysyl-D-alanyl-D-alanine + ATP + NH3 => Undecaprenyl-diphospho-N-acetylmuramoyl-(N-acetylglucosamine)-L-alanyl-D-isoglutaminyl-L-lysyl-D-alanyl-D-alanine + ADP + Phosphate + H+  (cytosol)
   Genes: CCY59119.1

7. Undecaprenyl-diphosphate phosphohydrolase, EC 3.6.1.27
   Bactoprenyl diphosphate + H2O => Phosphate + 2 H+ + Undecaprenylphosphate  (cytosol)
   Genes: CCY59040.1